Degradation of aromatic compounds - Haloferax volcanii DS2
KEGG pathway hvo01220
Organism: Haloferax volcanii DS2 (Prokaryotes > Archaea > Methanobacteriota > Haloferax)
The steps and any description are KEGG's general ones. This genome's genes are matched to them by orthology.
Class: Pathway map

Microorganisms are known to be capable of degrading diverse chemical substances including man-made chemicals in the environment that are mostly aromatic compounds. This diagram illustrates combination patterns of reaction modules for biodegradation of aromatic compounds, consisting of three main types of ring dihydroxylation modules, followed by meta- or ortho-cleavage modules, together with an optional preprocessing module for converting methyl group to carboxyl group on the aromatic ring.

Reactions:
- Catechol => 2-Hydroxymuconate semialdehyde. Catechol + Oxygen <=> 2-Hydroxymuconate semialdehyde (R00816, EC 1.13.11.2). Catalysed by catechol 2,3-dioxygenase: HVO_0425.
- 4-Methylcatechol => 2-Hydroxy-5-methyl-cis,cis-muconic semialdehyde. 4-Methylcatechol + Oxygen <=> 2-Hydroxy-5-methyl-cis,cis-muconic semialdehyde (R05295, EC 1.13.11.2). Catalysed by catechol 2,3-dioxygenase: HVO_0425.
- 2,3-Dihydroxytoluene => 2-Hydroxy-6-keto-2,4-heptadienoate. 2,3-Dihydroxytoluene + Oxygen <=> 2-Hydroxy-6-keto-2,4-heptadienoate (R04089, EC 1.13.11.2). Catalysed by catechol 2,3-dioxygenase: HVO_0425.
- epsilon-Caprolactone => 6-Hydroxyhexanoic acid. epsilon-Caprolactone + H2O <=> 6-Hydroxyhexanoic acid (R03751, EC 3.1.1.17). Catalysed by gluconolactonase: HVO_B0083.
- 3-Vinylcatechol => 2-Hydroxy-6-oxoocta-2,4,7-trienoate. 3-Vinylcatechol + Oxygen <=> 2-Hydroxy-6-oxoocta-2,4,7-trienoate (R05404, EC 1.13.11.2). Catalysed by catechol 2,3-dioxygenase: HVO_0425.
